Organism: Homo sapiens
Category: Metabolite Pathway / Metabolic

Pathway: Homatropine Drug Metabolism Pathway (SMP0145382)